Lactobacillus casei strain Lbs2 (Tjmoutinho/Lactobacillus): Reactions with no subsystem (part 2 of 2)
Organism: Lacticaseibacillus casei
285 reactions and 286 genes.

reaction | equation | compartment | EC | gene rule | PMID
Gal-beta1->3GalNAc-beta1->4Gal-beta1->4Glc-beta1->1'Cer galactohydrolase | H2O + GA1 ⇌ Galactose + GA2 | cytosol | 3.2.1.23 | 1582__SBML_DOT!SBML_DOT__peg_._1142 | -
rxn06752 | H2O + GM2 ⇌ Neu5Ac + GA2 | cytosol | 3.2.1.18 | 1582__SBML_DOT!SBML_DOT__peg_._1507 | -
rxn06394 | Neu5Ac + LacCer ⇌ H2O + GM3 | cytosol | 3.2.1.18 | 1582__SBML_DOT!SBML_DOT__peg_._1507 | -
rxn03467 | H2O + GT1b ⇌ Neu5Ac + GD1b | cytosol | 3.2.1.18 | 1582__SBML_DOT!SBML_DOT__peg_._1507 | -
rxn06760 | Neu5Ac + GM1 ⇌ H2O + GD1a | cytosol | 3.2.1.18 | 1582__SBML_DOT!SBML_DOT__peg_._1507 | -
rxn03185 | CMP-N-acetylneuraminate + GD1a ⇌ CMP + H+ + GT1b | cytosol | 2.4.99.8 | 1582__SBML_DOT!SBML_DOT__peg_._3179 | -
rxn06759 | CMP-N-acetylneuraminate + GM1 ⇌ CMP + H+ + GD1b | cytosol | 2.4.99.8 | 1582__SBML_DOT!SBML_DOT__peg_._3179 | -
ATP:nucleoside-phosphate phosphotransferase | ATP + Nucleoside phosphate ⇌ ADP + NDP | cytosol | 2.7.4.4 | 1582__SBML_DOT!SBML_DOT__peg_._3186 | -
diacylglycerol kinase (n-C14:1) | ATP + 1,2-Diacyl-sn-glycerol ditetradec-7-enoyl ⇌ ADP + 1,2-ditetradec-7-enoyl-sn-glycerol 3-phosphate | cytosol | 2.7.1.107 | 1582__SBML_DOT!SBML_DOT__peg_._812 | -
CDP-diacylglycerol synthetase (n-C14:1) | CTP + 1,2-ditetradec-7-enoyl-sn-glycerol 3-phosphate ⇌ PPi + H+ + CDP-1,2-ditetradec-7-enoylglycerol | cytosol | 2.7.7.41 | 1582__SBML_DOT!SBML_DOT__peg_._3149 | -
O3-acetyl-L-serine:thiosulfate 2-amino-2-carboxyethyltransferase (reducing, L-cysteine-forming) | H2S2O3 + O-Acetyl-L-serine + trdrd → Acetate + H+ + Sulfite + L-Cysteine + trdox | cytosol | 2.5.1.47, 2.5.1.49 | 1582__SBML_DOT!SBML_DOT__peg_._3304 | -
citrate oxaloacetate-lyase (forming acetate from the pro-S carboxymethyl group of citrate) | Citrate ⇌ Acetate + Oxaloacetate | cytosol | 4.1.3.6 | 1582__SBML_DOT!SBML_DOT__peg_._1655 or 1582__SBML_DOT!SBML_DOT__peg_._1654 or 1582__SBML_DOT!SBML_DOT__peg_._1656 | -
NADH dehydrogenase (menaquinone-8 & 0 protons) | NADH + H+ + Menaquinone 8 → NAD + Menaquinol 8 | cytosol | 1.6.5.3 | 1582__SBML_DOT!SBML_DOT__peg_._3689 | -
quinone reductase | NADH + H+ + 2-Demethylmenaquinone 8 → NAD + 2-Demethylmenaquinol 8 | cytosol | 1.6.5.2, 1.6.5.3 | 1582__SBML_DOT!SBML_DOT__peg_._3689 | -
rxn02687 | NAD + (R)-Mandelate ⇌ NADH + H+ + Benzoylformate | cytosol | 1.1.1.379, 1.2.1.- | 1582__SBML_DOT!SBML_DOT__peg_._2322 | -
4-methyl-pentanoyl-ACP:malonyl-[acyl-carrier-protein] C-acyltransferase (decarboxylating) | Malonyl-acyl-carrierprotein- + 4-methyl-pentanoyl-ACP → CO2 + ACP + 6-methyl-3-oxo-heptanoyl-ACP | cytosol | 2.3.1.0 | (1582__SBML_DOT!SBML_DOT__peg_._1108 or 1582__SBML_DOT!SBML_DOT__peg_._2717) and 1582__SBML_DOT!SBML_DOT__peg_._2722 | -
ATP:sedoheptulose 1-phosphotransferase | ATP + Volemulose ⇌ ADP + Sedoheptulose 1-phosphate | cytosol | 2.7.1.3 | 1582__SBML_DOT!SBML_DOT__peg_._456 or 1582__SBML_DOT!SBML_DOT__peg_._584 | -
reduced-riboflavin:NAD+ oxidoreductase | NADH + 2 H+ + Riboflavin ⇌ NAD + Reduced riboflavin | cytosol | 1.5.1.30, 1.5.1.41 | 1582__SBML_DOT!SBML_DOT__peg_._2870 or 1582__SBML_DOT!SBML_DOT__peg_._3206 | -
2-Acetolactate carboxy-lyase | H+ + ALCTT → CO2 + ACTN | cytosol | 4.1.1.5 | 1582__SBML_DOT!SBML_DOT__peg_._1637 or 1582__SBML_DOT!SBML_DOT__peg_._636 | -
NAD kinase (dTTP) | NAD + TTP ⇌ NADP + H+ + dTDP | cytosol | 2.7.1.23 | 1582__SBML_DOT!SBML_DOT__peg_._1100 or 1582__SBML_DOT!SBML_DOT__peg_._1455 or 1582__SBML_DOT!SBML_DOT__peg_._2777 | -
methionyl aminopeptidase | H2O + gly-pro-L → Glycine + L-Proline | cytosol | - | (1582__SBML_DOT!SBML_DOT__peg_._2040 or 1582__SBML_DOT!SBML_DOT__peg_._3694 or 1582__SBML_DOT!SBML_DOT__peg_._632) or (1582__SBML_DOT!SBML_DOT__peg_._1132 or 1582__SBML_DOT!SBML_DOT__peg_._2872 or 1582__SBML_DOT!SBML_DOT__peg_._3203) | -
FACOAL150(anteiso) | ATP + CoA + fa4 → PPi + AMP + fa4coa | cytosol | 6.2.1.3 | 1582__SBML_DOT!SBML_DOT__peg_._1894 | -
lactate oxidation | L-Lactate + Ubiquinone-8 → Pyruvate + Ubiquinol-8 | cytosol | 1.1.2.3 | 1582__SBML_DOT!SBML_DOT__peg_._1009 or 1582__SBML_DOT!SBML_DOT__peg_._154 or 1582__SBML_DOT!SBML_DOT__peg_._2138 or 1582__SBML_DOT!SBML_DOT__peg_._90 | -
2-Acetolactate pyruvate-lyase (carboxylating) | TPP + ALCTT ⇌ Pyruvate + 2-Hydroxyethyl-ThPP | cytosol | 2.2.1.6 | 1582__SBML_DOT!SBML_DOT__peg_._1632 or 1582__SBML_DOT!SBML_DOT__peg_._1638 or 1582__SBML_DOT!SBML_DOT__peg_._445 | -
6-methyl-heptanoyl-ACP:malonyl-[acyl-carrier-protein] C-acyltransferase (decarboxylating) | Malonyl-acyl-carrierprotein- + 6-methyl-heptanoyl-ACP → CO2 + ACP + 8-methyl-3-oxo-nonanoyl-ACP | cytosol | 2.3.1.0 | (1582__SBML_DOT!SBML_DOT__peg_._1108 or 1582__SBML_DOT!SBML_DOT__peg_._2717) and 1582__SBML_DOT!SBML_DOT__peg_._2722 | -
isopentadecanoyl-Diacylglycerol kinase | ATP + 1,2-Diisopentadecanoyl-sn-glycerol ⇌ ADP + 1,2-diisopentadecanoyl-sn-glycerol 3-phosphate | cytosol | 2.7.1.107 | 1582__SBML_DOT!SBML_DOT__peg_._812 | -
isopentadecanoyl-phosphatidate cytidylyltransferase | CTP + 1,2-diisopentadecanoyl-sn-glycerol 3-phosphate ⇌ PPi + H+ + CDP-1,2-diisopentadecanoylglycerol | cytosol | 2.7.7.41 | 1582__SBML_DOT!SBML_DOT__peg_._3149 | -
Biuret amidohydrolase | H2O + H+ + Biuret ⇌ CO2 + NH3 + Urea | cytosol | 3.5.1.84 | 1582__SBML_DOT!SBML_DOT__peg_._1789 | -
D-ribose aldose-ketose-isomerase | D-Ribose ⇌ D-Ribulose | cytosol | 5.3.1.20 | 1582__SBML_DOT!SBML_DOT__peg_._2335 | -
diacylglycerol kinase (n-C18:1) | ATP + 1,2-Diacyl-sn-glycerol dioctadec-11-enoyl ⇌ ADP + 1,2-dioctadec-11-enoyl-sn-glycerol 3-phosphate | cytosol | 2.7.1.107 | 1582__SBML_DOT!SBML_DOT__peg_._812 | -
CDP-diacylglycerol synthetase (n-C18:1) | CTP + 1,2-dioctadec-11-enoyl-sn-glycerol 3-phosphate ⇌ PPi + H+ + CDP-1,2-dioctadec-11-enoylglycerol | cytosol | 2.7.7.41 | 1582__SBML_DOT!SBML_DOT__peg_._3149 | -
diacylglycerol kinase (n-C16:0) | ATP + 1,2-Diacyl-sn-glycerol dihexadecanoyl ⇌ ADP + 1,2-dihexadecanoyl-sn-glycerol 3-phosphate | cytosol | 2.7.1.107 | 1582__SBML_DOT!SBML_DOT__peg_._812 | -
CDP-diacylglycerol synthetase (n-C16:0) | CTP + 1,2-dihexadecanoyl-sn-glycerol 3-phosphate ⇌ PPi + H+ + CDP-1,2-dihexadecanoylglycerol | cytosol | 2.7.7.41 | 1582__SBML_DOT!SBML_DOT__peg_._3149 | -
Undecaprenyl-diphospho-N-acetylmuramoyl-(N-acetylglucosamine)- | ATP + NH3 + Undecaprenyl-diphospho-N-acetylmuramoyl-(N-acetylglucosamine)-L-alanyl-D-glutamyl-L-lysyl-D-alanyl-D-alanine → ADP + Phosphate + H+ + Undecaprenyl-diphospho-N-acetylmuramoyl-(N-acetylglucosamine)-L-alanyl-D-glutaminyl-L-lysyl-D-alanyl-D-alanine | cytosol | 6.3.1.2 | 1582__SBML_DOT!SBML_DOT__peg_._1777 or 1582__SBML_DOT!SBML_DOT__peg_._1892 or 1582__SBML_DOT!SBML_DOT__peg_._2878 or 1582__SBML_DOT!SBML_DOT__peg_._2879 | -
guanylate kinase (GMP:dATP) | H+ + dATP + GMP ⇌ GDP + dADP | cytosol | - | 1582__SBML_DOT!SBML_DOT__peg_._3186 | -
rxn03282 | NAD + 5beta-Cholestane-3alpha,7alpha,26-triol ⇌ NADH + H+ + 3alpha,7alpha-Dihydroxy-5beta-cholestan-26-al | cytosol | 1.1.1.1 | 1582__SBML_DOT!SBML_DOT__peg_._1701 or 1582__SBML_DOT!SBML_DOT__peg_._2216 or 1582__SBML_DOT!SBML_DOT__peg_._2976 or 1582__SBML_DOT!SBML_DOT__peg_._3008 or 1582__SBML_DOT!SBML_DOT__peg_._3628 | -
Isomaltose 6-alpha-D-glucanohydrolase | H2O + Brachiose → 2 D-Glucose | cytosol | 3.2.1.10 | 1582__SBML_DOT!SBML_DOT__peg_._224 or 1582__SBML_DOT!SBML_DOT__peg_._283 or 1582__SBML_DOT!SBML_DOT__peg_._8 | -
RNA transcription | → RNA transcription | cytosol | - | (1582__SBML_DOT!SBML_DOT__peg_._1202 or 1582__SBML_DOT!SBML_DOT__peg_._180) and (1582__SBML_DOT!SBML_DOT__peg_._1215 or 1582__SBML_DOT!SBML_DOT__peg_._1884 or 1582__SBML_DOT!SBML_DOT__peg_._1914) and 1582__SBML_DOT!SBML_DOT__peg_._1092 and 1582__SBML_DOT!SBML_DOT__peg_._1257 and 1582__SBML_DOT!SBML_DOT__peg_._1753 and 1582__SBML_DOT!SBML_DOT__peg_._1754 and 1582__SBML_DOT!SBML_DOT__peg_._181 and 1582__SBML_DOT!SBML_DOT__peg_._3145 and 1582__SBML_DOT!SBML_DOT__peg_._983 | -
N-Methylhexanamide amidohydrolase | H2O + N-Methylhexanamide ⇌ Methanamine + Hexanoate | cytosol | 3.5.1.39 | 1582__SBML_DOT!SBML_DOT__peg_._1431 | -
ATP:[protein]-L-tyrosine O-phosphotransferase (receptor-type) | ATP + Protein tyrosine ⇌ ADP + Protein tyrosine phosphate | cytosol | 2.7.10.1, 2.7.10.2, 2.7.12.1 | 1582__SBML_DOT!SBML_DOT__peg_._1367 or 1582__SBML_DOT!SBML_DOT__peg_._2273 | -
alpha-D-Hexose 1-phosphate 1,6-phosphomutase | alpha-D-Hexose 1-phosphate ⇌ alpha-D-Hexose 6-phosphate | cytosol | 5.4.2.2 | 1582__SBML_DOT!SBML_DOT__peg_._227 or 1582__SBML_DOT!SBML_DOT__peg_._286 | -
Acetyl-CoA:maltose O-acetyltransferase | Acetyl-CoA + Maltose → CoA + Acetyl-maltose | cytosol | 2.3.1.79 | 1582__SBML_DOT!SBML_DOT__peg_._1852 | -
aminopeptidase | H2O + Ala-Leu → L-Alanine + L-Leucine | cytosol | 3.4.13.18 | (1582__SBML_DOT!SBML_DOT__peg_._2040 or 1582__SBML_DOT!SBML_DOT__peg_._3694 or 1582__SBML_DOT!SBML_DOT__peg_._632) or (1582__SBML_DOT!SBML_DOT__peg_._1132 or 1582__SBML_DOT!SBML_DOT__peg_._2872 or 1582__SBML_DOT!SBML_DOT__peg_._3203) | -
Secondary_alcohol:NAD+ oxidoreductase | NAD + Secondary alcohol ⇌ NADH + H+ + Ketone | cytosol | 1.1.1.1 | 1582__SBML_DOT!SBML_DOT__peg_._1701 or 1582__SBML_DOT!SBML_DOT__peg_._2216 or 1582__SBML_DOT!SBML_DOT__peg_._2976 or 1582__SBML_DOT!SBML_DOT__peg_._3008 or 1582__SBML_DOT!SBML_DOT__peg_._3628 | -
myristoyl-lipoteichoic acid synthesis (n=24), linked, glucose substituted | 24 UDP-glucose + Myristoyllipoteichoic acid (n=24), linked, unsubstituted ⇌ 24 UDP + Myristoyllipoteichoic acid (n=24), linked, glucose substituted | cytosol | 2.4.1.52 | 1582__SBML_DOT!SBML_DOT__peg_._1462 or 1582__SBML_DOT!SBML_DOT__peg_._1463 or 1582__SBML_DOT!SBML_DOT__peg_._2769 or 1582__SBML_DOT!SBML_DOT__peg_._3090 or 1582__SBML_DOT!SBML_DOT__peg_._3091 | -
FACOAL170(anteiso) | ATP + CoA + fa12 → PPi + AMP + fa12coa | cytosol | 6.2.1.3 | 1582__SBML_DOT!SBML_DOT__peg_._1894 | -
Protein biosynthesis | → Protein biosynthesis | cytosol | - | (1582__SBML_DOT!SBML_DOT__peg_._1187 or 1582__SBML_DOT!SBML_DOT__peg_._3155 or 1582__SBML_DOT!SBML_DOT__peg_._3156) and (1582__SBML_DOT!SBML_DOT__peg_._1192 or 1582__SBML_DOT!SBML_DOT__peg_._965) and (1582__SBML_DOT!SBML_DOT__peg_._1197 or 1582__SBML_DOT!SBML_DOT__peg_._1934) and (1582__SBML_DOT!SBML_DOT__peg_._1198 or 1582__SBML_DOT!SBML_DOT__peg_._1935) and (1582__SBML_DOT!SBML_DOT__peg_._1213 or 1582__SBML_DOT!SBML_DOT__peg_._1916) and (1582__SBML_DOT!SBML_DOT__peg_._1214 or 1582__SBML_DOT!SBML_DOT__peg_._1915) and (1582__SBML_DOT!SBML_DOT__peg_._1259 or 1582__SBML_DOT!SBML_DOT__peg_._3569) and (1582__SBML_DOT!SBML_DOT__peg_._1446 or 1582__SBML_DOT!SBML_DOT__peg_._1828 or 1582__SBML_DOT!SBML_DOT__peg_._1925 or 1582__SBML_DOT!SBML_DOT__peg_._2124 or 1582__SBML_DOT!SBML_DOT__peg_._2208) and (1582__SBML_DOT!SBML_DOT__peg_._166 or 1582__SBML_DOT!SBML_DOT__peg_._1951) and (1582__SBML_DOT!SBML_DOT__peg_._1681 or 1582__SBML_DOT!SBML_DOT__peg_._602) and (1582__SBML_DOT!SBML_DOT__peg_._172 or 1582__SBML_DOT!SBML_DOT__peg_._2105) and (1582__SBML_DOT!SBML_DOT__peg_._1806 or 1582__SBML_DOT!SBML_DOT__peg_._2898) and (1582__SBML_DOT!SBML_DOT__peg_._1864 or 1582__SBML_DOT!SBML_DOT__peg_._1906) and (1582__SBML_DOT!SBML_DOT__peg_._1883 or 1582__SBML_DOT!SBML_DOT__peg_._1913) and (1582__SBML_DOT!SBML_DOT__peg_._1923 or 1582__SBML_DOT!SBML_DOT__peg_._2122) and (1582__SBML_DOT!SBML_DOT__peg_._1924 or 1582__SBML_DOT!SBML_DOT__peg_._2123) and (1582__SBML_DOT!SBML_DOT__peg_._1926 or 1582__SBML_DOT!SBML_DOT__peg_._2125) and (1582__SBML_DOT!SBML_DOT__peg_._1927 or 1582__SBML_DOT!SBML_DOT__peg_._2126) and (1582__SBML_DOT!SBML_DOT__peg_._1928 or 1582__SBML_DOT!SBML_DOT__peg_._2127) and (1582__SBML_DOT!SBML_DOT__peg_._1932 or 1582__SBML_DOT!SBML_DOT__peg_._3288) and (1582__SBML_DOT!SBML_DOT__peg_._2091 or 1582__SBML_DOT!SBML_DOT__peg_._3551) and (1582__SBML_DOT!SBML_DOT__peg_._2158 or 1582__SBML_DOT!SBML_DOT__peg_._2501) and (1582__SBML_DOT!SBML_DOT__peg_._2214 or 1582__SBML_DOT!SBML_DOT__peg_._842) and (1582__SBML_DOT!SBML_DOT__peg_._2219 or 1582__SBML_DOT!SBML_DOT__peg_._2963) and (1582__SBML_DOT!SBML_DOT__peg_._2874 or 1582__SBML_DOT!SBML_DOT__peg_._3202) and (1582__SBML_DOT!SBML_DOT__peg_._2876 or 1582__SBML_DOT!SBML_DOT__peg_._3200) and (1582__SBML_DOT!SBML_DOT__peg_._2896 or 1582__SBML_DOT!SBML_DOT__peg_._2897) and (1582__SBML_DOT!SBML_DOT__peg_._3215 or 1582__SBML_DOT!SBML_DOT__peg_._881) and (1582__SBML_DOT!SBML_DOT__peg_._3300 or 1582__SBML_DOT!SBML_DOT__peg_._866) and (1582__SBML_DOT!SBML_DOT__peg_._484 or 1582__SBML_DOT!SBML_DOT__peg_._488) and (1582__SBML_DOT!SBML_DOT__peg_._805 or 1582__SBML_DOT!SBML_DOT__peg_._808) and (1582__SBML_DOT!SBML_DOT__peg_._94 or 1582__SBML_DOT!SBML_DOT__peg_._95) and 1582__SBML_DOT!SBML_DOT__peg_._1059 and 1582__SBML_DOT!SBML_DOT__peg_._1093 and 1582__SBML_DOT!SBML_DOT__peg_._1212 and 1582__SBML_DOT!SBML_DOT__peg_._130 and 1582__SBML_DOT!SBML_DOT__peg_._1624 and 1582__SBML_DOT!SBML_DOT__peg_._1680 and 1582__SBML_DOT!SBML_DOT__peg_._1804 and 1582__SBML_DOT!SBML_DOT__peg_._1907 and 1582__SBML_DOT!SBML_DOT__peg_._1919 and 1582__SBML_DOT!SBML_DOT__peg_._1920 and 1582__SBML_DOT!SBML_DOT__peg_._1921 and 1582__SBML_DOT!SBML_DOT__peg_._1922 and 1582__SBML_DOT!SBML_DOT__peg_._1929 and 1582__SBML_DOT!SBML_DOT__peg_._1930 and 1582__SBML_DOT!SBML_DOT__peg_._1931 and 1582__SBML_DOT!SBML_DOT__peg_._1933 and 1582__SBML_DOT!SBML_DOT__peg_._2316 and 1582__SBML_DOT!SBML_DOT__peg_._2395 and 1582__SBML_DOT!SBML_DOT__peg_._2397 and 1582__SBML_DOT!SBML_DOT__peg_._2510 and 1582__SBML_DOT!SBML_DOT__peg_._2750 and 1582__SBML_DOT!SBML_DOT__peg_._2821 and 1582__SBML_DOT!SBML_DOT__peg_._2925 and 1582__SBML_DOT!SBML_DOT__peg_._3289 and 1582__SBML_DOT!SBML_DOT__peg_._3290 and 1582__SBML_DOT!SBML_DOT__peg_._3291 and 1582__SBML_DOT!SBML_DOT__peg_._3292 and 1582__SBML_DOT!SBML_DOT__peg_._3408 and 1582__SBML_DOT!SBML_DOT__peg_._603 and 1582__SBML_DOT!SBML_DOT__peg_._68 and 1582__SBML_DOT!SBML_DOT__peg_._710 and 1582__SBML_DOT!SBML_DOT__peg_._804 and 1582__SBML_DOT!SBML_DOT__peg_._865 and 1582__SBML_DOT!SBML_DOT__peg_._879 and 1582__SBML_DOT!SBML_DOT__peg_._937 and 1582__SBML_DOT!SBML_DOT__peg_._945 | -
D-Mannitol-1-phosphate:NAD+ 5-oxidoreductase | NAD + D-mannitol-1-phosphate ⇌ NADH + H+ + D-fructose-6-phosphate | cytosol | 1.1.1.17 | (1582__SBML_DOT!SBML_DOT__peg_._3489 or 1582__SBML_DOT!SBML_DOT__peg_._674) or (1582__SBML_DOT!SBML_DOT__peg_._3489 or 1582__SBML_DOT!SBML_DOT__peg_._674) | -
ADP:D-fructose-6-phosphate 1-phosphotransferase | ADP + D-fructose-6-phosphate ⇌ AMP + 2 H+ + D-fructose-1,6-bisphosphate | cytosol | 2.7.1.146 | 1582__SBML_DOT!SBML_DOT__peg_._2516 or 1582__SBML_DOT!SBML_DOT__peg_._868 or 1582__SBML_DOT!SBML_DOT__peg_._973 | -
D-mannose-6-phosphate aldose-ketose-isomerase | D-mannose-6-phosphate ⇌ D-fructose-6-phosphate | cytosol | 5.3.1.8 | 1582__SBML_DOT!SBML_DOT__peg_._1148 | -
12-methyl-tridecanoyl-ACP:malonyl-[acyl-carrier-protein] C-acyltransferase (decarboxylating) | Malonyl-acyl-carrierprotein- + 12-methyl-tridecanoyl-ACP → CO2 + ACP + 14-methyl-3-oxo-pentadecanoyl-ACP | cytosol | 2.3.1.0 | (1582__SBML_DOT!SBML_DOT__peg_._1108 or 1582__SBML_DOT!SBML_DOT__peg_._2717) and 1582__SBML_DOT!SBML_DOT__peg_._2722 | -
isohexadecanoyl-Diacylglycerol kinase | ATP + 1,2-Diisohexadecanoyl-sn-glycerol ⇌ ADP + 1,2-diisohexadecanoyl-sn-glycerol 3-phosphate | cytosol | 2.7.1.107 | 1582__SBML_DOT!SBML_DOT__peg_._812 | -
isohexadecanoyl-phosphatidate cytidylyltransferase | CTP + 1,2-diisohexadecanoyl-sn-glycerol 3-phosphate ⇌ PPi + H+ + CDP-1,2-diisohexadecanoylglycerol | cytosol | 2.7.7.41 | 1582__SBML_DOT!SBML_DOT__peg_._3149 | -
fatty-acid--CoA ligase (hexadecenoate), peroxisomal | ATP + CoA + hexadecenoate → PPi + AMP + Hexadecenoyl-CoA | cytosol | - | 1582__SBML_DOT!SBML_DOT__peg_._1894 | -
Maltodextrin glucosidase (dextrin) | 5 H2O + Dextrin → 6 D-Glucose | cytosol | - | 1582__SBML_DOT!SBML_DOT__peg_._224 or 1582__SBML_DOT!SBML_DOT__peg_._283 or 1582__SBML_DOT!SBML_DOT__peg_._8 | -
anteisopentadecanoyl-lipoteichoic acid synthesis (n=24), linked, glucose substituted | 24 UDP-glucose + Anteisopentadecanoyllipoteichoic acid (n=24), linked, unsubstituted ⇌ 24 UDP + Anteisopentadecanoyllipoteichoic acid (n=24), linked, glucose substituted | cytosol | 2.4.1.52 | 1582__SBML_DOT!SBML_DOT__peg_._1462 or 1582__SBML_DOT!SBML_DOT__peg_._1463 or 1582__SBML_DOT!SBML_DOT__peg_._2769 or 1582__SBML_DOT!SBML_DOT__peg_._3090 or 1582__SBML_DOT!SBML_DOT__peg_._3091 | -
UDPglucosamine 4-epimerase | UDP-glucosamine ⇌ UDP-galactosamine | cytosol | 5.1.3.16 | 1582__SBML_DOT!SBML_DOT__peg_._1535 or 1582__SBML_DOT!SBML_DOT__peg_._500 | -
Arbutin 6-phosphate glucohydrolase | H2O + Arbutin-6P ⇌ D-glucose-6-phosphate + Quinol | cytosol | 3.2.1.86 | 1582__SBML_DOT!SBML_DOT__peg_._22 or 1582__SBML_DOT!SBML_DOT__peg_._2585 or 1582__SBML_DOT!SBML_DOT__peg_._2644 | -
Nitrous-oxide:(acceptor) oxidoreductase (NO-forming) | Quinol + 2 NO ⇌ H2O + Chinone + Nitrous oxide | cytosol | 1.7.99.7 | 1582__SBML_DOT!SBML_DOT__peg_._643 | -
6-phospho-beta-glucosidase | H2O + Salicin-6P → D-glucose-6-phosphate + Saligenin | cytosol | - | 1582__SBML_DOT!SBML_DOT__peg_._22 or 1582__SBML_DOT!SBML_DOT__peg_._2585 or 1582__SBML_DOT!SBML_DOT__peg_._2644 | -
teichuronic acid (n=45), unlinked, GalNAc-GlcA repeated | 45 UDPglucuronate + 45 UDP-N-acetyl-D-galactosamine ⇌ 45 UDP + 45 UMP + teichuronic acid (GlcA + GalNac, 45 repeating unit) | cytosol | - | 1582__SBML_DOT!SBML_DOT__peg_._1222 | -
ATP:erythritol 4-phosphotransferase | ATP + Phycite ⇌ ADP + D-Erythritol 4-phosphate | cytosol | 2.7.1.27 | 1582__SBML_DOT!SBML_DOT__peg_._1541 or 1582__SBML_DOT!SBML_DOT__peg_._2086 or 1582__SBML_DOT!SBML_DOT__peg_._34 | -
3-Oxooctodecanoyl-ACP:malonyl-[acyl-carrier-protein] C-acyltransferase (decarboxylating) | hexadecanoyl-acp + Malonyl-acyl-carrierprotein- → CO2 + ACP + 3-Oxooctodecanoyl-ACP | cytosol | 2.3.1.0 | (1582__SBML_DOT!SBML_DOT__peg_._1108 or 1582__SBML_DOT!SBML_DOT__peg_._2717) and 1582__SBML_DOT!SBML_DOT__peg_._2722 | -
rxn04132 | H2O + 5-Hydroxyisourate → CO2 + H+ + (R)-Allantoin | cytosol | - | - | -
L-Lactate dehydrogenase (menaquinone) | L-Lactate + Menaquinone 8 → Pyruvate + Menaquinol 8 | cytosol | 1.1.2.3 | 1582__SBML_DOT!SBML_DOT__peg_._1009 or 1582__SBML_DOT!SBML_DOT__peg_._154 or 1582__SBML_DOT!SBML_DOT__peg_._2138 or 1582__SBML_DOT!SBML_DOT__peg_._90 | -
ATP:viomycin O-phosphotransferase | ATP + Viomycin ⇌ ADP + H+ + O-Phosphoviomycin | cytosol | 2.7.1.103 | 1582__SBML_DOT!SBML_DOT__peg_._812 | -
anteisopentadecanoyl-Diacylglycerol kinase | ATP + 1,2-Dianteisopentadecanoyl-sn-glycerol ⇌ ADP + 1,2-dianteisopentadecanoyl-sn-glycerol 3-phosphate | cytosol | 2.7.1.107 | 1582__SBML_DOT!SBML_DOT__peg_._812 | -
anteisopentadecanoyl-phosphatidate cytidylyltransferase | CTP + 1,2-dianteisopentadecanoyl-sn-glycerol 3-phosphate ⇌ PPi + H+ + CDP-1,2-dianteisopentadecanoylglycerol | cytosol | 2.7.7.41 | 1582__SBML_DOT!SBML_DOT__peg_._3149 | -
ATP:protein-L-histidine N(pi)-phosphotransferase | ATP + Protein histidine ⇌ ADP + H+ + Protein N-pros-phosphohistidine | cytosol | 2.7.13.1 | 1582__SBML_DOT!SBML_DOT__peg_._1332 or 1582__SBML_DOT!SBML_DOT__peg_._2656 | -
FACOAL140(ISO) | ATP + CoA + fa1 → PPi + AMP + fa1coa | cytosol | 6.2.1.3 | 1582__SBML_DOT!SBML_DOT__peg_._1894 | -
isotetradecanoyl-lipoteichoic acid synthesis (n=24), linked, glucose substituted | 24 UDP-glucose + Isotetradecanoyllipoteichoic acid (n=24), linked, unsubstituted ⇌ 24 UDP + Isotetradecanoyllipoteichoic acid (n=24), linked, glucose substituted | cytosol | 2.4.1.52 | 1582__SBML_DOT!SBML_DOT__peg_._1462 or 1582__SBML_DOT!SBML_DOT__peg_._1463 or 1582__SBML_DOT!SBML_DOT__peg_._2769 or 1582__SBML_DOT!SBML_DOT__peg_._3090 or 1582__SBML_DOT!SBML_DOT__peg_._3091 | -
rxn06750 | CMP-N-acetylneuraminate + GM2 ⇌ CMP + H+ + GD2 | cytosol | 2.4.99.8 | 1582__SBML_DOT!SBML_DOT__peg_._3179 | -
PPTT | Isopentenyldiphosphate + pendp → PPi + H+ + all-trans-Hexaprenyl diphosphate | cytosol | 2.5.1.-, 2.5.1.33 | (1582__SBML_DOT!SBML_DOT__peg_._2657 or 1582__SBML_DOT!SBML_DOT__peg_._957) or 1582__SBML_DOT!SBML_DOT__peg_._958 | -
trans-hexaprenyltranstransferase | Isopentenyldiphosphate + all-trans-Hexaprenyl diphosphate → PPi + H+ + all-trans-Heptaprenyl diphosphate | cytosol | 2.5.1.-, 2.5.1.30 | (1582__SBML_DOT!SBML_DOT__peg_._2657 or 1582__SBML_DOT!SBML_DOT__peg_._957) and 1582__SBML_DOT!SBML_DOT__peg_._958 | -
rxn12008 | Isopentenyldiphosphate + all-trans-Heptaprenyl diphosphate → PPi + H+ + Farnesylfarnesylgeraniol | cytosol | 2.5.1.- | - | -
[Protein]-L-serine epimerase | Protein serine ⇌ [Protein]-D-serine | cytosol | 5.1.1.16 | 1582__SBML_DOT!SBML_DOT__peg_._3275 | -
FACOAL170(ISO) | ATP + CoA + fa11 → PPi + AMP + fa11coa | cytosol | 6.2.1.3 | 1582__SBML_DOT!SBML_DOT__peg_._1894 | -
CMP-N-acetylneuraminate:alpha-N-acetylneuraminyl-2,3-beta-D-galactoside alpha-2,8-N-acetylneuraminyltransferase | CMP-N-acetylneuraminate + alpha-N-Acetylneuraminyl-2,3-beta-D-galactosyl-R ⇌ CMP + H+ + alpha-N-Acetylneuraminyl-2,8-alpha-N-acetylneuraminyl-2,3-beta-D- galactosyl-R | cytosol | 2.4.99.8 | 1582__SBML_DOT!SBML_DOT__peg_._3179 | -
S-Methyl-3-phospho-1-thio-D-glycerate phosphohydrolase | H2O + S-Methyl-3-phospho-1-thio-D-glycerate ⇌ Phosphate + H+ + S-Methyl-1-thio-D-glycerate | cytosol | 3.1.3.14 | 1582__SBML_DOT!SBML_DOT__peg_._2787 | -
isohexadecanoyl-lipoteichoic acid synthesis (n=24), linked, glucose substituted | 24 UDP-glucose + Isohexadecanoyllipoteichoic acid (n=24), linked, unsubstituted ⇌ 24 UDP + Isohexadecanoyllipoteichoic acid (n=24), linked, glucose substituted | cytosol | 2.4.1.52 | 1582__SBML_DOT!SBML_DOT__peg_._1462 or 1582__SBML_DOT!SBML_DOT__peg_._1463 or 1582__SBML_DOT!SBML_DOT__peg_._2769 or 1582__SBML_DOT!SBML_DOT__peg_._3090 or 1582__SBML_DOT!SBML_DOT__peg_._3091 | -
Lysolecithin 2,3-acylmutase | 3-Lysolecithin ⇌ 2-Lysolecithin | cytosol | 5.4.1.1 | 1582__SBML_DOT!SBML_DOT__peg_._319 | -
FACOAL150(ISO) | ATP + CoA + fa3 → PPi + AMP + fa3coa | cytosol | 6.2.1.3 | 1582__SBML_DOT!SBML_DOT__peg_._1894 | -
3-Hydroxy-2-methylpropanoate:NAD+ oxidoreductase | NAD + 3-Hydroxyisobutyrate ⇌ NADH + H+ + 3-Oxo-2-methylpropanoate | cytosol | 1.1.1.31 | 1582__SBML_DOT!SBML_DOT__peg_._1795 or 1582__SBML_DOT!SBML_DOT__peg_._2225 | -
Dihydrolipoamide:NAD+ oxidoreductase | NAD + Dihydrolipoamide ⇌ NADH + H+ + Lipoamide | cytosol | 1.8.1.4 | 1582__SBML_DOT!SBML_DOT__peg_._2220 or 1582__SBML_DOT!SBML_DOT__peg_._3760 | -
2-oxoglutarate:[dihydrolipoyllysine-residue succinyltransferase]-lipoyllysine 2-oxidoreductase (decarboxylating, acceptor-succinylating) | 2-Oxoglutarate + H+ + Lipoamide ⇌ CO2 + S-Succinyldihydrolipoamide | cytosol | 1.2.4.2 | 1582__SBML_DOT!SBML_DOT__peg_._3347 | -
diacylglycerol kinase (n-C12:0) | ATP + 1,2-Diacyl-sn-glycerol didodecanoyl ⇌ ADP + 1,2-didodecanoyl-sn-glycerol 3-phosphate | cytosol | 2.7.1.107 | 1582__SBML_DOT!SBML_DOT__peg_._812 | -
CDP-diacylglycerol synthetase (n-C12:0) | CTP + 1,2-didodecanoyl-sn-glycerol 3-phosphate ⇌ PPi + H+ + CDP-1,2-didodecanoylglycerol | cytosol | 2.7.7.41 | 1582__SBML_DOT!SBML_DOT__peg_._3149 | -
6-phospho-beta-D-glucosyl-(1->4)-D-glucose 6-phosphoglucohydrolase | H2O + cellobiose 6-phoshate → D-Glucose + D-glucose-6-phosphate | cytosol | 3.2.1.86 | (1582__SBML_DOT!SBML_DOT__peg_._22 or 1582__SBML_DOT!SBML_DOT__peg_._2585 or 1582__SBML_DOT!SBML_DOT__peg_._2644) or (1582__SBML_DOT!SBML_DOT__peg_._22 or 1582__SBML_DOT!SBML_DOT__peg_._2585 or 1582__SBML_DOT!SBML_DOT__peg_._2644) | -
Undecaprenyl-diphospho-N-acetylmuramoyl-(N-acetylglucosamine)- | ATP + NH3 + Undecaprenyl-diphospho-N-acetylmuramoyl--N-acetylglucosamine-L-ala-D-glu-meso-2-6-diaminopimeloyl-D-ala-D-ala → ADP + Phosphate + H+ + Undecaprenyl-diphospho-N-acetylmuramoyl-(N-acetylglucosamine)-L-alanyl-D-glutaminyl-meso-2,6-diaminopimeloyl-D-alanyl-D-alanine | cytosol | 6.3.1.2 | 1582__SBML_DOT!SBML_DOT__peg_._1777 or 1582__SBML_DOT!SBML_DOT__peg_._1892 or 1582__SBML_DOT!SBML_DOT__peg_._2878 or 1582__SBML_DOT!SBML_DOT__peg_._2879 | -
adenylate kinase (Inorganic triphosphate) | AMP + Triphosphate ⇌ ADP + PPi | cytosol | - | 1582__SBML_DOT!SBML_DOT__peg_._1210 or 1582__SBML_DOT!SBML_DOT__peg_._1917 | -
rxn04133 | H2O + 5-Hydroxyisourate → CO2 + H+ + Allantoin | cytosol | - | - | -
8-methyl-nonanoyl-ACP:malonyl-[acyl-carrier-protein] C-acyltransferase (decarboxylating) | Malonyl-acyl-carrierprotein- + 8-methyl-nonanoyl-ACP → CO2 + ACP + 10-methyl-3-oxo-undecanoyl-ACP | cytosol | 2.3.1.0 | (1582__SBML_DOT!SBML_DOT__peg_._1108 or 1582__SBML_DOT!SBML_DOT__peg_._2717) and 1582__SBML_DOT!SBML_DOT__peg_._2722 | -
hydrogen peroxide reductase (thioredoxin) | H2O2 + trdrd → 2 H2O + trdox | cytosol | 1.11.1.- | Thioredoxin or Thioredoxin | -
Cystathionine L-homocysteine-lyase (deaminating) | H2O + Cystathionine → NH3 + Pyruvate + Homocysteine | cytosol | 4.4.1.8 | 1582__SBML_DOT!SBML_DOT__peg_._1460 | -
isotetradecanoyl-Diacylglycerol kinase | ATP + 1,2-Diisotetradecanoyl-sn-glycerol ⇌ ADP + 1,2-diisotetradecanoyl-sn-glycerol 3-phosphate | cytosol | 2.7.1.107 | 1582__SBML_DOT!SBML_DOT__peg_._812 | -
isotetradecanoyl-phosphatidate cytidylyltransferase | CTP + 1,2-diisotetradecanoyl-sn-glycerol 3-phosphate ⇌ PPi + H+ + CDP-1,2-diisotetradecanoylglycerol | cytosol | 2.7.7.41 | 1582__SBML_DOT!SBML_DOT__peg_._3149 | -
S-Alkyl-L-cysteine S-oxide alkyl-sulfenate-lyase | S-Alkyl-L-cysteine S-oxide ⇌ Dehydroalanine + Alkyl sulfenate | cytosol | 4.4.1.4 | 1582__SBML_DOT!SBML_DOT__peg_._1460 | -
fatty-acid--CoA ligase (octadecenoate) | ATP + CoA + octadecenoate → PPi + AMP + Octadecenoyl-CoA | cytosol | - | 1582__SBML_DOT!SBML_DOT__peg_._1894 | -
diacylglycerol kinase (n-C14:0) | ATP + 1,2-Diacyl-sn-glycerol ditetradecanoyl ⇌ ADP + 1,2-ditetradecanoyl-sn-glycerol 3-phosphate | cytosol | 2.7.1.107 | 1582__SBML_DOT!SBML_DOT__peg_._812 | -
CDP-diacylglycerol synthetase (n-C14:0) | CTP + 1,2-ditetradecanoyl-sn-glycerol 3-phosphate ⇌ PPi + H+ + CDP-1,2-ditetradecanoylglycerol | cytosol | 2.7.7.41 | 1582__SBML_DOT!SBML_DOT__peg_._3149 | -
2-dehydropantoate formaldehyde-lyase (3-methyl-2-oxobutanoate-forming) | 2-Dehydropantoate ⇌ Formaldehyde + 3-Methyl-2-oxobutanoate | cytosol | 2.1.2.11, 4.1.2.12 | 1582__SBML_DOT!SBML_DOT__peg_._2556 | -
formaldehyde:NAD+ oxidoreductase (mycothiol-formylating) | NAD + Formaldehyde + Mycothiol ⇌ NADH + H+ + S-Formylmycothiol | cytosol | 1.2.1.-, 1.2.1.66 | 1582__SBML_DOT!SBML_DOT__peg_._2322 | -
10-methyl-undecanoyl-ACP:malonyl-[acyl-carrier-protein] C-acyltransferase (decarboxylating) | Malonyl-acyl-carrierprotein- + 10-methyl-undecanoyl-ACP → CO2 + ACP + 12-methyl-3-oxo-tridecanoyl-ACP | cytosol | 2.3.1.0 | (1582__SBML_DOT!SBML_DOT__peg_._1108 or 1582__SBML_DOT!SBML_DOT__peg_._2717) and 1582__SBML_DOT!SBML_DOT__peg_._2722 | -
diacylglycerol kinase (n-C16:1) | ATP + 1,2-Diacyl-sn-glycerol dihexadec-9-enoyl ⇌ ADP + 1,2-dihexadec-9-enoyl-sn-glycerol 3-phosphate | cytosol | 2.7.1.107 | 1582__SBML_DOT!SBML_DOT__peg_._812 | -
CDP-diacylglycerol synthetase (n-C16:1) | CTP + 1,2-dihexadec-9-enoyl-sn-glycerol 3-phosphate ⇌ PPi + H+ + CDP-1,2-dihexadec-9-enoylglycerol | cytosol | 2.7.7.41 | 1582__SBML_DOT!SBML_DOT__peg_._3149 | -
isoheptadecanoyl-UDP-glucosyltransferase (monoglucosyl) | UDP-glucose + 1,2-Diisoheptadecanoyl-sn-glycerol → UDP + Monoglucosyl-1,2 diisoheptadecanoylglycerol | cytosol | - | - | -
isoheptadecanoyl-UDP-glucosyltransferase (diglucosyl) | UDP-glucose + Monoglucosyl-1,2 diisoheptadecanoylglycerol → UDP + Diglucosyl-1,2 diisoheptadecanoylglycerol | cytosol | - | - | -
isoheptadecanoyl-lipoteichoic acid synthesis (n=24), linked, unsubstituted | 24 CDPglycerol + Diglucosyl-1,2 diisoheptadecanoylglycerol → 24 CMP + 24 H+ + Isoheptadecanoyllipoteichoic acid (n=24), linked, unsubstituted | cytosol | 2.7.8.12 | - | -
isoheptadecanoyl-lipoteichoic acid synthesis (n=24), linked, glucose substituted | 24 UDP-glucose + Isoheptadecanoyllipoteichoic acid (n=24), linked, unsubstituted ⇌ 24 UDP + Isoheptadecanoyllipoteichoic acid (n=24), linked, glucose substituted | cytosol | 2.4.1.52 | 1582__SBML_DOT!SBML_DOT__peg_._1462 or 1582__SBML_DOT!SBML_DOT__peg_._1463 or 1582__SBML_DOT!SBML_DOT__peg_._2769 or 1582__SBML_DOT!SBML_DOT__peg_._3090 or 1582__SBML_DOT!SBML_DOT__peg_._3091 | -
isoheptadecanoyl-lipoteichoic acid synthesis (n=24), linked, N-acetylglucosamine substituted | 24 UDP-N-acetylglucosamine + Isoheptadecanoyllipoteichoic acid (n=24), linked, unsubstituted → 24 UDP + Isoheptadecanoyllipoteichoic acid (n=24), linked, N-acetyl-D-glucosamine | cytosol | 2.7.8.- | - | -
isoheptadecanoyl-lipoteichoic acid synthesis (n=24), unlinked, D-alanine substituted | 24 ATP + 24 D-Alanine + Isoheptadecanoyllipoteichoic acid (n=24), linked, unsubstituted → 24 PPi + 24 AMP + 48 H+ + Isoheptadecanoyllipoteichoic acid (n=24), linked, D-alanine substituted | cytosol | - | - | -
Lysophospholipase L2 (2-acylglycerophosphoethanolamine, n-C18:0) | H+ + Glycerophosphoethanolamine + ocdca → H2O + 2-Acyl-sn-glycero-3-phosphoethanolamine (n-C18:0) | cytosol | 3.1.1.5 | - | -
Phospholipase A1 (phosphatidylethanolamine, n-C18:0) (periplasm) | H+ + ocdca + 2-Acyl-sn-glycero-3-phosphoethanolamine (n-C18:0) → H2O + phosphatidylethanolamine dioctadecanoyl | cytosol | 3.1.1.32 | - | -
2-octaprenylphenol hydroxylase | O2 + 2 2-Octaprenylphenol → 2 2-Octaprenyl-6-hydroxyphenol | cytosol | - | - | -
stearoyl-UDP-glucosyltransferase (monoglucosyl) | UDP-glucose + 1,2-Diacyl-sn-glycerol dioctadecanoyl → UDP + Monoglucosyl-1,2 distearoylglycerol | cytosol | - | - | -
stearoyl-UDP-glucosyltransferase (diglucosyl) | UDP-glucose + Monoglucosyl-1,2 distearoylglycerol → UDP + Diglucosyl-1,2 distearoylglycerol | cytosol | - | - | -
stearoyl-lipoteichoic acid synthesis (n=24), linked, unsubstituted | 24 CDPglycerol + Diglucosyl-1,2 distearoylglycerol → 24 CMP + 24 H+ + Stearoyllipoteichoic acid (n=24), linked, unsubstituted | cytosol | 2.7.8.12 | - | -
stearoyl-lipoteichoic acid synthesis (n=24), linked, glucose substituted | 24 UDP-glucose + Stearoyllipoteichoic acid (n=24), linked, unsubstituted ⇌ 24 UDP + Stearoyllipoteichoic acid (n=24), linked, glucose substituted | cytosol | 2.4.1.52 | 1582__SBML_DOT!SBML_DOT__peg_._1462 or 1582__SBML_DOT!SBML_DOT__peg_._1463 or 1582__SBML_DOT!SBML_DOT__peg_._2769 or 1582__SBML_DOT!SBML_DOT__peg_._3090 or 1582__SBML_DOT!SBML_DOT__peg_._3091 | -
stearoyl-lipoteichoic acid synthesis (n=24), linked, N-acetylglucosamine substituted | 24 UDP-N-acetylglucosamine + Stearoyllipoteichoic acid (n=24), linked, unsubstituted → 24 UDP + Stearoyllipoteichoic acid (n=24), linked, N-acetyl-D-glucosamine | cytosol | 2.7.8.- | - | -
stearoyl-lipoteichoic acid synthesis (n=24), unlinked, D-alanine substituted | 24 ATP + 24 D-Alanine + Stearoyllipoteichoic acid (n=24), linked, unsubstituted → 24 PPi + 24 AMP + 48 H+ + Stearoyllipoteichoic acid (n=24), linked, D-alanine substituted | cytosol | - | - | -
anteisoheptadecanoyl-UDP-glucosyltransferase (monoglucosyl) | UDP-glucose + 1,2-Dianteisoheptadecanoyl-sn-glycerol → UDP + Monoglucosyl-1,2 dianteisoheptadecanoylglycerol | cytosol | - | - | -
anteisoheptadecanoyl-UDP-glucosyltransferase (diglucosyl) | UDP-glucose + Monoglucosyl-1,2 dianteisoheptadecanoylglycerol → UDP + Diglucosyl-1,2 dianteisoheptadecanoylglycerol | cytosol | - | - | -
anteisoheptadecanoyl-lipoteichoic acid synthesis (n=24), linked, unsubstituted | 24 CDPglycerol + Diglucosyl-1,2 dianteisoheptadecanoylglycerol → 24 CMP + 24 H+ + Anteisoheptadecanoyllipoteichoic acid (n=24), linked, unsubstituted | cytosol | 2.7.8.12 | - | -
anteisoheptadecanoyl-lipoteichoic acid synthesis (n=24), linked, glucose substituted | 24 UDP-glucose + Anteisoheptadecanoyllipoteichoic acid (n=24), linked, unsubstituted ⇌ 24 UDP + Anteisoheptadecanoyllipoteichoic acid (n=24), linked, glucose substituted | cytosol | 2.4.1.52 | 1582__SBML_DOT!SBML_DOT__peg_._1462 or 1582__SBML_DOT!SBML_DOT__peg_._1463 or 1582__SBML_DOT!SBML_DOT__peg_._2769 or 1582__SBML_DOT!SBML_DOT__peg_._3090 or 1582__SBML_DOT!SBML_DOT__peg_._3091 | -
anteisoheptadecanoyl-lipoteichoic acid synthesis (n=24), unlinked, D-alanine substituted | 24 ATP + 24 D-Alanine + Anteisoheptadecanoyllipoteichoic acid (n=24), linked, unsubstituted → 24 PPi + 24 AMP + 48 H+ + Anteisoheptadecanoyllipoteichoic acid (n=24), linked, D-alanine substituted | cytosol | - | - | -
anteisoheptadecanoyl-lipoteichoic acid synthesis (n=24), linked, N-acetylglucosamine substituted | 24 UDP-N-acetylglucosamine + Anteisoheptadecanoyllipoteichoic acid (n=24), linked, unsubstituted → 24 UDP + Anteisoheptadecanoyllipoteichoic acid (n=24), linked, N-acetyl-D-glucosamine | cytosol | 2.7.8.- | - | -
Lysophospholipase L1 (2-acylglycerophosphoglycerol, n-C18:0) (periplasm) | H+ + ocdca + Glycerophosphoglycerol → H2O + 1-Acyl-sn-glycero-3-phosphoglycerol octadecanoyl | cytosol | 3.1.1.5 | - | -
Phospholipase A2 (phosphatidylglycerol, n-C18:0) (periplasm) | H+ + ocdca + 1-Acyl-sn-glycero-3-phosphoglycerol octadecanoyl → H2O + Phosphatidylglycerol dioctadecanoyl | cytosol | 3.1.1.4 | - | -
stearoyl-cardiolipin synthase | 2 Phosphatidylglycerol dioctadecanoyl → Glycerol + Stearoylcardiolipin (B. subtilis) | cytosol | - | - | -
Adenosine 3',5'-bisphosphate 3'-phosphohydrolase | H2O + Adenosine 3-5-bisphosphate → Phosphate + AMP | cytosol | 3.1.3.7 | - | -
TECA4S | H2O + 30 UDP-glucose + 30 UDP-N-acetyl-D-galactosamine → 30 UDP + 30 H+ + 30 UMP + tcam | cytosol | - | - | -
CDP-glycerol:poly(glycerophosphate) glycerophosphotransferase | 45 CDPglycerol + N-Acetyl-beta-D-mannosaminyl-1,4-N-acetyl-D- glucosaminyldiphosphoundecaprenol → 45 CMP + 45 H+ + Prenol-45n teichoic acid | cytosol | 2.7.8.12 | - | -
Poly(glycerol-phosphate) alpha-glucosyltransferase | 45 UDP-glucose + Prenol-45n teichoic acid ⇌ 45 UDP + Prenol-45n teichoic acid-glucose substituted | cytosol | 2.4.1.52 | 1582__SBML_DOT!SBML_DOT__peg_._1462 or 1582__SBML_DOT!SBML_DOT__peg_._1463 or 1582__SBML_DOT!SBML_DOT__peg_._2769 or 1582__SBML_DOT!SBML_DOT__peg_._3090 or 1582__SBML_DOT!SBML_DOT__peg_._3091 | -
D-alanine-poly(phosphoribitol) ligase | 45 ATP + 45 D-Alanine + Prenol-45n teichoic acid → 45 PPi + 45 AMP + 90 H+ + Prenol-45n teichoic acid-alanine substituted | cytosol | 6.1.1.13 | 1582__SBML_DOT!SBML_DOT__peg_._2951 | -
2-octaprenyl-6-methoxyphenol hydroxylase | O2 + 2-Octaprenyl-6-methoxyphenol → H2O + 2-Octaprenyl-6-methoxy-1,4-benzoquinone | cytosol | - | - | -
Methyltransferase | S-Adenosyl-L-methionine + Tetrahydropteroyltri-L-glutamate → S-Adenosyl-homocysteine + H+ + 5-Methyltetrahydropteroyltri-L-glutamate | cytosol | 2.1.1.- | 1582__SBML_DOT!SBML_DOT__peg_._2150 | -
S-Adenosyl-L-methionine:unsaturated-phospholipid methyltransferase (methenylating) | S-Adenosyl-L-methionine + Phospholipid olefinic fatty acid ⇌ S-Adenosyl-homocysteine + H+ + Phospholipid methylene fatty acid | cytosol | 2.1.1.16 | 1582__SBML_DOT!SBML_DOT__peg_._3535 | -
S-adenosylmethione:2-demthylmenaquinone methyltransferase (menaquinone 7) | S-Adenosyl-homocysteine + H+ + Menaquinone 7 → S-Adenosyl-L-methionine + 2dmmq7 | cytosol | - | - | -
1,4-dihydroxy-2-naphthoate octaprenyltransferase | NADH + CO2 + PPi + H+ + 2dmmq7 → NAD + 1-4-Dihydroxy-2-naphthoate + all-trans-Heptaprenyl diphosphate | cytosol | - | - | -
biotin-carboxyl-carrier-protein:carbon-dioxide ligase (ADP-forming) | ATP + H2CO3 + Holo-[carboxylase] ⇌ ADP + Phosphate + H+ + Carboxybiotin-carboxyl-carrier protein | cytosol | 6.3.4.14 | 1582__SBML_DOT!SBML_DOT__peg_._2723 and 1582__SBML_DOT!SBML_DOT__peg_._2725 | -
Acetyl-CoA:carbon-dioxide ligase (ADP-forming) | Acetyl-CoA + Carboxybiotin-carboxyl-carrier protein → Malonyl-CoA + Holo-[carboxylase] | cytosol | 6.4.1.2 | 1582__SBML_DOT!SBML_DOT__peg_._2726 and 1582__SBML_DOT!SBML_DOT__peg_._2727 | -
glycogen synthase (ADPGlc) | ADPglucose + glycogen(n-1) ⇌ ADP + Glycogen | cytosol | 2.4.1.21 | 1582__SBML_DOT!SBML_DOT__peg_._477 | -
1,4-alpha-glucan-branching enzyme | Phosphate + Glycogen ⇌ Glucose-1-phosphate + glycogen(n-1) | cytosol | - | 1582__SBML_DOT!SBML_DOT__peg_._478 | -